Fatty acid activation in an organism or community that the file does not name
Subsystem of SRR9222462.asm1 (Gibbons-Lab/2021_microbiome_course_data), a genome-scale metabolic model of an organism or community that the file does not name. It holds 5 reactions and 2 genes.
The model file names no subsystems; reactions are grouped by the subsystem or pathway that their identifiers have in BiGG, VMH, KEGG or MetaCyc, so a group may be only a fragment of its pathway.

reaction | equation | compartment | EC | gene rule | PMID
FACOAL160: Fatty acid  CoA ligase  hexadecanoate | ATP + CoA + Hexadecanoate (n-C16:0) -> AMP + Palmitoyl-CoA (n-C16:0CoA) + Diphosphate | cytosol | 6.2.1.3 | k141_22_21 or k141_74_49 | -
FACOAL161: Fatty acid  CoA ligase  hexadecenoate | ATP + CoA + Hexadecenoate (n-C16:1) -> AMP + Hexadecenoyl-CoA (n-C16:1CoA) + Diphosphate | cytosol | - | k141_22_21 or k141_74_49 | -
FACOAL180: Fatty acid  CoA ligase  octadecanoate | ATP + CoA + Octadecanoate (n-C18:0) -> AMP + Diphosphate + Stearoyl-CoA (n-C18:0CoA) | cytosol | 6.2.1.3 | k141_22_21 or k141_74_49 | -
FACOAL181: Fatty acid  CoA ligase  octadecenoate | ATP + CoA + Octadecenoate (n-C18:1) -> AMP + Octadecenoyl-CoA (n-C18:1CoA) + Diphosphate | cytosol | - | k141_22_21 or k141_74_49 | -
FACOAL80: Fatty-acid--CoA ligase (octanoate) | ATP + CoA + Octanoate (n-C8:0) -> AMP + Octanoyl-CoA (n-C8:0CoA) + Diphosphate | cytosol | 6.2.1.3 | k141_22_21 or k141_74_49 | -